AGORA2 Staphylococcus aureus HI010: Exchange/demand reaction
Organism: Staphylococcus aureus HI010
186 reactions and 111 genes.

reaction | equation | compartment | EC | gene rule | PMID
Demand for ATP, Cytosolic | ATP + H2O -> ADP + H+ + phosphate | cytosol | - | - | -
DNA replication | -> DNA replication | cytosol | - | SUU_RS15145 and SUU_RS14820 and (SUU_RS04395 or SUU_RS09240) and SUU_RS13095 and SUU_RS15265 and SUU_RS07460 and SUU_RS15690 and SUU_RS13835 and SUU_RS14825 and unknown genes and SUU_RS15790 and SUU_RS07480 and SUU_RS13280 and SUU_RS07475 and SUU_RS09660 and SUU_RS14410 and SUU_RS13830 and SUU_RS16975 and SUU_RS07455 and SUU_RS16980 and SUU_RS13200 and SUU_RS09705 | -
Protein biosynthesis | -> Protein biosynthesis | cytosol | - | SUU_RS10075 and SUU_RS13150 and SUU_RS05140 and SUU_RS10000 and SUU_RS09235 and SUU_RS05010 and SUU_RS05120 and SUU_RS15470 and SUU_RS09830 and SUU_RS14320 and SUU_RS05050 and SUU_RS15870 and SUU_RS12030 and SUU_RS10080 and SUU_RS05095 and SUU_RS05085 and SUU_RS05060 and SUU_RS15665 and SUU_RS05100 and SUU_RS15670 and (SUU_RS15090 or SUU_RS18165 or SUU_RS13740) and SUU_RS05115 and SUU_RS07495 and SUU_RS13310 and SUU_RS09735 and SUU_RS13220 and SUU_RS15210 and SUU_RS05040 and SUU_RS05125 and SUU_RS16950 and SUU_RS15920 and SUU_RS05105 and SUU_RS05130 and SUU_RS15475 and SUU_RS05180 and SUU_RS13395 and SUU_RS10425 and SUU_RS15415 and SUU_RS09990 and SUU_RS16955 and unknown gene and SUU_RS05080 and SUU_RS15685 and SUU_RS13000 and SUU_RS07450 and SUU_RS07525 and unknown gene and SUU_RS05090 and SUU_RS15545 and SUU_RS10040 and SUU_RS13110 and SUU_RS10050 and SUU_RS05165 and SUU_RS13235 and SUU_RS09245 and (SUU_RS13745 or SUU_RS05110) and SUU_RS05015 and SUU_RS15595 and SUU_RS05150 and SUU_RS05055 and SUU_RS04510 and SUU_RS05135 and SUU_RS12725 and SUU_RS16960 and SUU_RS12670 and SUU_RS05155 and SUU_RS05175 and SUU_RS15260 and SUU_RS05145 and SUU_RS12720 and SUU_RS10045 and SUU_RS05170 and unknown gene and SUU_RS16065 and SUU_RS05160 and (SUU_RS09870 or SUU_RS0103425) and SUU_RS15555 | -
RNA transcription | -> RNA transcription | cytosol | - | SUU_RS13360 and unknown gene and SUU_RS13195 and SUU_RS15140 and SUU_RS07555 and SUU_RS05045 and SUU_RS07550 and unknown gene and SUU_RS07445 and SUU_RS10060 and SUU_RS13230 and SUU_RS10065 and SUU_RS14335 | -
Boundary reactions, cytosol, leaves the system: 4-Hydroxy-benzyl alcohol; 5-deoxyribose; 5-Methylthio-D-ribose; S-Adenosyl-4-methylthio-2-oxobutanoate; Hydroquinone; Sodium; Biotin; 5-Deoxyadenosine; KDO(2)-lipid IV(A) with laurate; teichuronic acid (GlcA + GalNac, 45 repeating unit).
Boundary reactions, cytosol, both ways: 4,5-dihydroxy-2,3-pentanedione; Produced biomass; Peptidoglycan polymer (n-1 subunits); Sulfur.
Boundary reactions, extracellular space, both ways: 2-Oxobutanoate; 4-Amino-5-hydroxymethyl-2-methylpyrimidine; 5-Aminosalicylic Acid (Mesalamine); 7-Aminoclonazepam; Acetate; N-Acetyl-5-Aminosalicylic Acid; Acetaldehyde; N-acetyl-D-glucosamine; N-Acetylisoniazid; N-acetylneuraminate; (R)-Acetoin; Adenine; Adenosine; Adenosylcobalamin; 2-Oxoglutarate; D-alanine; L-alanine; L-alanyl-L-aspartate; L-alanyl-L-glutamine; L-alanyl-L-glutamate; L-alanylglycine; L-alanyl-L-histidine; L-alanyl-L-leucine; L-alanyl-L-threonine; 7-Amino Nitrozepam; L-arabinose; Arbutin; L-arginine; Arsenobetaine; arsenite; arsenate; L-aspartate; Biotin; benzoate; Benzamide; calcium(2+); Cob(I)alamin; Cadmium; L-cysteinylglycine; Chloramphenicol; Choline; Choline sulfate; Citrate; Chloride; Carbon dioxide; Co2+; L-Carnitine; crotonobetaine; Cu2+; L-cysteine; Cytidine; Clonazepam; 2-deoxyadenosine; Deoxycytidine; Gemcitabine; 2,2-Difluorodeoxyuridine; Deoxyguanosine; Diacetyl; Deoxyinosine; 2-deoxy-D-ribose; Deoxyuridine; Ethanol; formaldehyde; Fe2+; Fe3+; Ferrichrome; Folate; Formate; D-Fructose; L-Fucose 1-phosphate; D-Glucose 6-phosphate; D-Galactose; galactitol; D-Glucosamine; gamma-butyrobetaine; D-glucose; D-gluconate; L-glutamine; L-glutamate; Glycine; Glycyl-L-asparagine; Glycyl-L-aspartate; glycine betaine; Glycerol; Glycerol 3-phosphate; Gly-Cys; Glycyl-L-glutamine; Glycyl-L-glutamate; Glycylleucine; Glycyl-L-methionine; Glycylphenylalanine; Glycylproline; Glycyl-L-tyrosine; proton; Water; Hydrogen sulfide; Hg2+; L-histidine; L-isoleucine; Inosine; Isoniazid; potassium; D-lactate; L-lactate; Lactose; L-leucine; L-lysine; L-malate; Maltose; Maltohexaose; maltotriose; D-Mannose; D-Mannose 6-phosphate; methanol; D-Methionine; L-methionine; L-methionyl-L-alanine; L-methionine-R-sulfoxide; L-Methionine Sulfoxide; magnesium; Mn2+; D-Mannitol; Menaquinone 7; Menaquinone 8; Sodium; Nicotinate; Nicotinamide; Nitrosochloramphenicol; Ammonium; nickel; Nitrite; Nitrate; Nitrazepam, Benzalin, Neozepam; O2; octadecanoate (n-C18:0); Ornithine; Lead; Protoheme; hydrogenphosphate; Pimelate; (R)-Pantothenate; Diphosphate; L-proline; Putrescine; R406; R788 (Fostamatinib); D-ribose; Riboflavin; Salicin; D-glucitol.
Boundary reactions, extracellular space, both ways: D-serine; L-serine; Siroheme; sulfate; Spermidine; Succinate; Sucrose; Thiamin; Thymidine; trimethylamine; Trimethylamine N-oxide; Trehalose; uracil; Urea; Uridine; L-valine; Xanthine; Zinc.